Pathway: Metabolic pathways - Acinetobacter baumannii 1656-2 (part 4 of 8)
KEGG pathway abx01100
Organism: Acinetobacter baumannii 1656-2 (Prokaryotes > Bacteria > other Gammaproteobacteria > Acinetobacter)
Projected from a reference pathway through KEGG orthologs, so not all of it need apply to this organism.

## Glutathione biosynthesis, glutamate => glutathione (module M00118, complete in this genome)
(2) gamma-L-Glutamyl-L-cysteine <=> Glutathione. ATP + gamma-L-Glutamyl-L-cysteine + Glycine <=> ADP + Orthophosphate + Glutathione (R00497, EC 6.3.2.3). Catalysed by glutathione synthase: ABK1_3586.

## Anthranilate degradation, anthranilate => catechol (module M00637, complete in this genome)
(1) Anthranilate <=> Catechol. Anthranilate + Oxygen + NADH + H+ <=> Catechol + Ammonia + CO2 + NAD+ (R00823, EC 1.14.12.1). Catalysed by anthranilate 1,2-dioxygenase (deaminating, decarboxylating) large subunit: ABK1_2244; anthranilate 1,2-dioxygenase (deaminating, decarboxylating) small subunit: ABK1_2243; anthranilate 1,2-dioxygenase reductase component: ABK1_2242. Alternatively: Anthranilate + Oxygen + NADPH + H+ <=> Catechol + Ammonia + CO2 + NADP+ (R00825, EC 1.14.12.1). Catalysed by anthranilate 1,2-dioxygenase (deaminating, decarboxylating) large subunit: ABK1_2244; anthranilate 1,2-dioxygenase (deaminating, decarboxylating) small subunit: ABK1_2243; anthranilate 1,2-dioxygenase reductase component: ABK1_2242.

## Phosphate acetyltransferase-acetate kinase pathway, acetyl-CoA => acetate (module M00579, complete in this genome)
(1) Acetyl-CoA <=> Acetyl phosphate. Acetyl-CoA + Orthophosphate <=> CoA + Acetyl phosphate (R00230, EC 2.3.1.8). Catalysed by phosphate acetyltransferase: ABK1_0524.
(2) Acetyl phosphate <=> Acetate. ATP + Acetate <=> ADP + Acetyl phosphate (R00315, EC 2.7.2.1). Catalysed by acetate kinase: ABK1_0525.

## Proline degradation, proline => glutamate (module M00970, complete in this genome)
(1) L-Proline <=> (S)-1-Pyrroline-5-carboxylate. L-Proline + Quinone <=> (S)-1-Pyrroline-5-carboxylate + Hydroquinone (R01253, EC 1.5.5.2). Catalysed by RHH-type transcriptional regulator, proline utilization regulon repressor / proline dehydrogenase / delta 1-pyrroline-5-carboxylate dehydrogenase: ABK1_2033.
(2) (S)-1-Pyrroline-5-carboxylate <=> L-Glutamate 5-semialdehyde. L-Glutamate 5-semialdehyde <=> (S)-1-Pyrroline-5-carboxylate + H2O (R03314). Non-enzymatic.
(3) L-Glutamate 5-semialdehyde <=> L-Glutamate. L-Glutamate 5-semialdehyde + NADP+ + H2O <=> L-Glutamate + NADPH + H+ (R13148, EC 1.2.1.88). Catalysed by RHH-type transcriptional regulator, proline utilization regulon repressor / proline dehydrogenase / delta 1-pyrroline-5-carboxylate dehydrogenase: ABK1_2033.

## KDO2-lipid A biosynthesis, Raetz pathway, LpxL-LpxM type (module M00060, partly present)
(1) UDP-N-acetyl-alpha-D-glucosamine <=> UDP-3-O-(3-hydroxytetradecanoyl)-N-acetylglucosamine. (3R)-3-Hydroxytetradecanoyl-[acyl-carrier protein] + UDP-N-acetyl-alpha-D-glucosamine <=> Acyl-carrier protein + UDP-3-O-(3-hydroxytetradecanoyl)-N-acetylglucosamine (R04567, EC 2.3.1.129). Catalysed by UDP-N-acetylglucosamine acyltransferase: ABK1_2552.
(2) UDP-3-O-(3-hydroxytetradecanoyl)-N-acetylglucosamine <=> UDP-3-O-(3-hydroxytetradecanoyl)-D-glucosamine. UDP-3-O-(3-hydroxytetradecanoyl)-N-acetylglucosamine + H2O <=> UDP-3-O-(3-hydroxytetradecanoyl)-D-glucosamine + Acetate (R04587, EC 3.5.1.108). Catalysed by UDP-3-O-[3-hydroxymyristoyl] N-acetylglucosamine deacetylase: ABK1_3579.
(3) UDP-3-O-(3-hydroxytetradecanoyl)-D-glucosamine <=> UDP-2,3-bis(3-hydroxytetradecanoyl)glucosamine. UDP-3-O-(3-hydroxytetradecanoyl)-D-glucosamine + (3R)-3-Hydroxytetradecanoyl-[acyl-carrier protein] <=> UDP-2,3-bis(3-hydroxytetradecanoyl)glucosamine + Acyl-carrier protein (R04550, EC 2.3.1.191). Catalysed by UDP-3-O-[3-hydroxymyristoyl] glucosamine N-acyltransferase: ABK1_2554.
(4) UDP-2,3-bis(3-hydroxytetradecanoyl)glucosamine <=> Lipid X. UDP-2,3-bis(3-hydroxytetradecanoyl)glucosamine + H2O <=> UMP + Lipid X (R04549, EC 3.6.1.54). Catalysed by UDP-2,3-diacylglucosamine hydrolase: ABK1_1429.
(5) UDP-2,3-bis(3-hydroxytetradecanoyl)glucosamine + Lipid X <=> Lipid A disaccharide. UDP-2,3-bis(3-hydroxytetradecanoyl)glucosamine + Lipid X <=> UDP + Lipid A disaccharide (R04606, EC 2.4.1.182). Catalysed by lipid-A-disaccharide synthase: ABK1_2156.
(6) Lipid A disaccharide <=> 2,3,2'3'-Tetrakis(3-hydroxytetradecanoyl)-D-glucosaminyl-1,6-beta-D-glucosamine 1,4'-bisphosphate. ATP + Lipid A disaccharide <=> ADP + 2,3,2'3'-Tetrakis(3-hydroxytetradecanoyl)-D-glucosaminyl-1,6-beta-D-glucosamine 1,4'-bisphosphate (R04657, EC 2.7.1.130). Catalysed by tetraacyldisaccharide 4'-kinase: ABK1_2062.
(7) 2,3,2'3'-Tetrakis(3-hydroxytetradecanoyl)-D-glucosaminyl-1,6-beta-D-glucosamine 1,4'-bisphosphate <=> 3-Deoxy-D-manno-octulosonyl-lipid IV(A). 2,3,2'3'-Tetrakis(3-hydroxytetradecanoyl)-D-glucosaminyl-1,6-beta-D-glucosamine 1,4'-bisphosphate + CMP-3-deoxy-D-manno-octulosonate <=> 3-Deoxy-D-manno-octulosonyl-lipid IV(A) + CMP (R04658, EC 2.4.99.12). Catalysed by 3-deoxy-D-manno-octulosonic-acid transferase: ABK1_3559.
(8) 3-Deoxy-D-manno-octulosonyl-lipid IV(A) <=> KDO2-lipid IVA. 3-Deoxy-D-manno-octulosonyl-lipid IV(A) + CMP-3-deoxy-D-manno-octulosonate <=> KDO2-lipid IVA + CMP (R05074, EC 2.4.99.13). Catalysed by 3-deoxy-D-manno-octulosonic-acid transferase: ABK1_3559.
(9) KDO2-lipid IVA <=> Lauroyl-KDO2-lipid IV(A). Dodecanoyl-[acyl-carrier protein] + KDO2-lipid IVA <=> Lauroyl-KDO2-lipid IV(A) + Acyl-carrier protein (R05146, EC 2.3.1.241). Catalysed by Kdo2-lipid IVA lauroyltransferase/acyltransferase: ABK1_0473, ABK1_1699.
(10) Lauroyl-KDO2-lipid IV(A) <=> KDO2-lipid A. Reaction R05075. No gene is listed for this step.

## Methionine biosynthesis, aspartate => homoserine => methionine (module M00017, partly present)
(1) L-Aspartate <=> 4-Phospho-L-aspartate. Reaction R00480 (ABK1_1608), as in step 1 of module M00016.
(2) 4-Phospho-L-aspartate <=> L-Aspartate 4-semialdehyde. Reaction R02291 (ABK1_0469), as in step 2 of module M00016.
(3) L-Aspartate 4-semialdehyde <=> L-Homoserine. Reaction R01773 (ABK1_0289, ABK1_2205), as in step 3 of module M00018. Alternatively: Reaction R01775 (ABK1_0289, ABK1_2205), as in step 3 of module M00018.
(4) L-Homoserine <=> O-Succinyl-L-homoserine. Succinyl-CoA + L-Homoserine <=> CoA + O-Succinyl-L-homoserine (R01777, EC 2.3.1.46). Catalysed by homoserine O-acetyltransferase/O-succinyltransferase: ABK1_0514.
(5) O-Succinyl-L-homoserine <=> L-Cystathionine. Reaction R03260. No gene is listed for this step.
(6) From the product of step 3: L-Homoserine <=> O-Phospho-L-homoserine. Reaction R01771 (ABK1_3076, ABK1_3489), as in step 4 of module M00018.
(7) O-Phospho-L-homoserine <=> L-Cystathionine. Reaction R13363. No gene is listed for this step.
(8) L-Cystathionine <=> L-Homocysteine. L-Cystathionine + H2O <=> L-Homocysteine + Ammonia + Pyruvate (R01286, EC 4.4.1.13). Catalysed by cysteine-S-conjugate beta-lyase: ABK1_3331.
(9) L-Homocysteine <=> L-Methionine. 5-Methyltetrahydrofolate + L-Homocysteine <=> Tetrahydrofolate + L-Methionine (R00946, EC 2.1.1.13). Catalysed by 5-methyltetrahydrofolate--homocysteine methyltransferase: ABK1_0957. Alternatively: 5-Methyltetrahydropteroyltri-L-glutamate + L-Homocysteine <=> Tetrahydropteroyltri-L-glutamate + L-Methionine (R04405, EC 2.1.1.14). Catalysed by 5-methyltetrahydropteroyltriglutamate--homocysteine methyltransferase: ABK1_0715.

## Reductive citrate cycle (Arnon-Buchanan cycle) (module M00173, partly present)
(1) Acetyl-CoA <=> Pyruvate. Reaction R01196 or R10866. No gene is listed for this step.
(2) Pyruvate <=> Phosphoenolpyruvate. ATP + Pyruvate + H2O <=> AMP + Phosphoenolpyruvate + Orthophosphate (R00199, EC 2.7.9.2). Catalysed by pyruvate, water dikinase: ABK1_1323.
(3) Phosphoenolpyruvate <=> Oxaloacetate. Orthophosphate + Oxaloacetate <=> H2O + Phosphoenolpyruvate + CO2 (R00345, EC 4.1.1.31). Catalysed by phosphoenolpyruvate carboxylase: ABK1_3703.
(4) Oxaloacetate <=> (S)-Malate. Reaction R00342 (ABK1_3272), as in step 10 of module M00009.
(5) (S)-Malate <=> Fumarate. Reaction R01082 (ABK1_0523, ABK1_2577), as in step 9 of module M00009.
(6) Fumarate <=> Succinate. Reaction R02164 (ABK1_3011, ABK1_3010, ABK1_3013, ABK1_3012), as in step 8 of module M00009.
(7) Succinate <=> Succinyl-CoA. Reaction R00405 (ABK1_3005, ABK1_3006), as in step 7 of module M00009.
(8) Succinyl-CoA <=> 2-Oxoglutarate. Reaction R01197. No gene is listed for this step.
(9) 2-Oxoglutarate <=> Isocitrate. Reaction R00267 (ABK1_2807, ABK1_2809), as in step 3 of module M00009.
(10) Isocitrate <=> cis-Aconitate. Reaction R01900 (ABK1_0597, ABK1_1410), as in step 2 of module M00009.
(11) cis-Aconitate <=> Citrate. Reaction R01325 (ABK1_0597, ABK1_1410), as in step 2 of module M00009.
(12) Citrate <=> (3S)-Citryl-CoA. Reaction R01322. No gene is listed for this step.
(13) (3S)-Citryl-CoA <=> Oxaloacetate + Acetyl-CoA. Reaction R00354. No gene is listed for this step.

## Phenylacetate degradation, phenylaxetate => acetyl-CoA/succinyl-CoA (module M00878, partly present)
(1) Phenylacetic acid <=> Phenylacetyl-CoA. ATP + Phenylacetic acid + CoA <=> AMP + Diphosphate + Phenylacetyl-CoA (R02539, EC 6.2.1.30). Catalysed by phenylacetate-CoA ligase: ABK1_1793.
(2) Phenylacetyl-CoA <=> 2-(1,2-Epoxy-1,2-dihydrophenyl)acetyl-CoA. Phenylacetyl-CoA + Oxygen + NADPH + H+ <=> 2-(1,2-Epoxy-1,2-dihydrophenyl)acetyl-CoA + H2O + NADP+ (R09838, EC 1.14.13.149). Catalysed by ring-1,2-phenylacetyl-CoA epoxidase subunit PaaA: ABK1_1784; ring-1,2-phenylacetyl-CoA epoxidase subunit PaaB: ABK1_1785; ring-1,2-phenylacetyl-CoA epoxidase subunit PaaC: ABK1_1786; ring-1,2-phenylacetyl-CoA epoxidase subunit PaaD: ABK1_1787; ring-1,2-phenylacetyl-CoA epoxidase subunit PaaE: ABK1_1788.
(3) 2-(1,2-Epoxy-1,2-dihydrophenyl)acetyl-CoA <=> 2-Oxepin-2(3H)-ylideneacetyl-CoA (R09837, EC 5.3.3.18). Catalysed by 2-(1,2-epoxy-1,2-dihydrophenyl)acetyl-CoA isomerase: ABK1_1790.
(4) 2-Oxepin-2(3H)-ylideneacetyl-CoA <=> 3-Oxo-5,6-dehydrosuberyl-CoA semialdehyde. 2-Oxepin-2(3H)-ylideneacetyl-CoA + H2O <=> 3-Oxo-5,6-dehydrosuberyl-CoA semialdehyde (R09836, EC 3.3.2.12). Catalysed by oxepin-CoA hydrolase / 3-oxo-5,6-dehydrosuberyl-CoA semialdehyde dehydrogenase: ABK1_1783.
(5) 3-Oxo-5,6-dehydrosuberyl-CoA semialdehyde <=> 3-Oxo-5,6-dehydrosuberyl-CoA. 3-Oxo-5,6-dehydrosuberyl-CoA semialdehyde + NADP+ + H2O <=> 3-Oxo-5,6-dehydrosuberyl-CoA + NADPH + H+ (R09820, EC 1.2.1.91). Catalysed by oxepin-CoA hydrolase / 3-oxo-5,6-dehydrosuberyl-CoA semialdehyde dehydrogenase: ABK1_1783.
(6) 3-Oxo-5,6-dehydrosuberyl-CoA <=> 5-Carboxy-2-pentenoyl-CoA. 3-Oxo-5,6-dehydrosuberyl-CoA + CoA <=> 5-Carboxy-2-pentenoyl-CoA + Acetyl-CoA (R09839, EC 2.3.1.223). Catalysed by 2-(1,2-epoxy-1,2-dihydrophenyl)acetyl-CoA isomerase: ABK1_1790.
(7) 5-Carboxy-2-pentenoyl-CoA <=> (3S)-3-Hydroxyadipyl-CoA. 5-Carboxy-2-pentenoyl-CoA + H2O <=> (3S)-3-Hydroxyadipyl-CoA (R06942, EC 4.2.1.17). Catalysed by enoyl-CoA hydratase: ABK1_0139, ABK1_1789, ABK1_1842; 3-hydroxyacyl-CoA dehydrogenase / enoyl-CoA hydratase / 3-hydroxybutyryl-CoA epimerase: ABK1_3154; 3-hydroxyacyl-CoA dehydrogenase / enoyl-CoA hydratase / 3-hydroxybutyryl-CoA epimerase / enoyl-CoA isomerase: ABK1_0349.
(8) (3S)-3-Hydroxyadipyl-CoA <=> 3-Oxoadipyl-CoA. (3S)-3-Hydroxyadipyl-CoA + NAD+ <=> 3-Oxoadipyl-CoA + NADH + H+ (R06941, EC 1.1.1.157, 1.1.1.35). Catalysed by 3-hydroxybutyryl-CoA dehydrogenase: ABK1_1791, ABK1_1840; 3-hydroxyacyl-CoA dehydrogenase / enoyl-CoA hydratase / 3-hydroxybutyryl-CoA epimerase: ABK1_3154; 3-hydroxyacyl-CoA dehydrogenase / enoyl-CoA hydratase / 3-hydroxybutyryl-CoA epimerase / enoyl-CoA isomerase: ABK1_0349.
(9) 3-Oxoadipyl-CoA <=> Succinyl-CoA. Succinyl-CoA + Acetyl-CoA <=> CoA + 3-Oxoadipyl-CoA (R00829, EC 2.3.1.16). Catalysed by acetyl-CoA acyltransferase: ABK1_0348.

## Riboflavin biosynthesis, plants and bacteria, GTP => riboflavin/FMN/FAD (module M00125, partly present)
(1) GTP <=> 2,5-Diamino-6-(5-phospho-D-ribosylamino)pyrimidin-4(3H)-one. GTP + 4 H2O <=> Formate + 2,5-Diamino-6-(5-phospho-D-ribosylamino)pyrimidin-4(3H)-one + 2 Orthophosphate (R00425, EC 3.5.4.25). Catalysed by GTP cyclohydrolase II: ABK1_3356; 3,4-dihydroxy 2-butanone 4-phosphate synthase / GTP cyclohydrolase II: ABK1_3641.
(2) 2,5-Diamino-6-(5-phospho-D-ribosylamino)pyrimidin-4(3H)-one <=> 5-Amino-6-(5'-phosphoribosylamino)uracil. 2,5-Diamino-6-(5-phospho-D-ribosylamino)pyrimidin-4(3H)-one + H2O <=> 5-Amino-6-(5'-phosphoribosylamino)uracil + Ammonia (R03459, EC 3.5.4.26). Catalysed by diaminohydroxyphosphoribosylaminopyrimidine deaminase / 5-amino-6-(5-phosphoribosylamino)uracil reductase: ABK1_0273.
(3) 5-Amino-6-(5'-phosphoribosylamino)uracil <=> 5-Amino-6-(5'-phospho-D-ribitylamino)uracil. 5-Amino-6-(5'-phospho-D-ribitylamino)uracil + NADP+ <=> 5-Amino-6-(5'-phosphoribosylamino)uracil + NADPH + H+ (R03458, EC 1.1.1.193). Catalysed by diaminohydroxyphosphoribosylaminopyrimidine deaminase / 5-amino-6-(5-phosphoribosylamino)uracil reductase: ABK1_0273.
(4) 5-Amino-6-(5'-phospho-D-ribitylamino)uracil <=> 5-Amino-6-(1-D-ribitylamino)uracil. Reaction R07280. No gene is listed for this step.
(5) New starting compound: D-Ribulose 5-phosphate <=> L-3,4-Dihydroxybutan-2-one 4-phosphate. D-Ribulose 5-phosphate <=> L-3,4-Dihydroxybutan-2-one 4-phosphate + Formate (R07281, EC 4.1.99.12). Catalysed by 3,4-dihydroxy 2-butanone 4-phosphate synthase: ABK1_0820; 3,4-dihydroxy 2-butanone 4-phosphate synthase / GTP cyclohydrolase II: ABK1_3641.
(6) 5-Amino-6-(1-D-ribitylamino)uracil + L-3,4-Dihydroxybutan-2-one 4-phosphate <=> 6,7-Dimethyl-8-(D-ribityl)lumazine. 5-Amino-6-(1-D-ribitylamino)uracil + L-3,4-Dihydroxybutan-2-one 4-phosphate <=> 6,7-Dimethyl-8-(D-ribityl)lumazine + 2 H2O + Orthophosphate (R04457, EC 2.5.1.78). Catalysed by 6,7-dimethyl-8-ribityllumazine synthase: ABK1_3642.
(7) 6,7-Dimethyl-8-(D-ribityl)lumazine <=> Riboflavin. 2 6,7-Dimethyl-8-(D-ribityl)lumazine <=> Riboflavin + 5-Amino-6-(1-D-ribitylamino)uracil (R00066, EC 2.5.1.9). Catalysed by riboflavin synthase: ABK1_0275.
(8) Riboflavin <=> FMN. ATP + Riboflavin <=> ADP + FMN (R00549, EC 2.7.1.26). Catalysed by riboflavin kinase / FMN adenylyltransferase: ABK1_0053.
(9) FMN <=> FAD. ATP + FMN <=> Diphosphate + FAD (R00161, EC 2.7.7.2). Catalysed by riboflavin kinase / FMN adenylyltransferase: ABK1_0053.

## Pentose phosphate pathway (Pentose phosphate cycle) (module M00004, partly present)
(1) beta-D-Glucose 6-phosphate <=> D-Glucono-1,5-lactone 6-phosphate. Reaction R02736 or R10907. No gene is listed for this step.
(2) D-Glucono-1,5-lactone 6-phosphate <=> 6-Phospho-D-gluconate. D-Glucono-1,5-lactone 6-phosphate + H2O <=> 6-Phospho-D-gluconate (R02035, EC 3.1.1.31). Catalysed by 6-phosphogluconolactonase: ABK1_1490.
(3) 6-Phospho-D-gluconate <=> D-Ribulose 5-phosphate. Reaction R01528 or R10221. No gene is listed for this step.
(4) D-Ribulose 5-phosphate <=> D-Xylulose 5-phosphate. Reaction R01529 (ABK1_0686), as in step 4 of module M00007.
(5) From the product of step 3: D-Ribulose 5-phosphate <=> D-Ribose 5-phosphate. Reaction R01056 (ABK1_2493), as in step 5 of module M00007.
(6) D-Ribose 5-phosphate + D-Xylulose 5-phosphate <=> Sedoheptulose 7-phosphate + D-Glyceraldehyde 3-phosphate. Reaction R01641 (ABK1_0955, ABK1_0956, ABK1_2025), as in step 3 of module M00007.
(7) Sedoheptulose 7-phosphate + D-Glyceraldehyde 3-phosphate <=> D-Erythrose 4-phosphate + D-Fructose 6-phosphate. Reaction R08575 (ABK1_1476), as in step 2 of module M00007.
(8) D-Erythrose 4-phosphate + D-Xylulose 5-phosphate <=> D-Fructose 6-phosphate + D-Glyceraldehyde 3-phosphate. Reaction R01067 (ABK1_0955, ABK1_0956, ABK1_2025), as in step 1 of module M00007.
(9) D-Fructose 6-phosphate <=> alpha-D-Glucose 6-phosphate. alpha-D-Glucose 6-phosphate <=> D-Fructose 6-phosphate (R13199, EC 5.3.1.9). Catalysed by glucose-6-phosphate isomerase: ABK1_0102.
(10) alpha-D-Glucose 6-phosphate <=> beta-D-Glucose 6-phosphate (R02739, EC 5.3.1.9). Catalysed by glucose-6-phosphate isomerase: ABK1_0102.

## Ubiquinone biosynthesis, prokaryotes, chorismate (+ polyprenyl-PP) => ubiquinol (module M00117, partly present)
(1) Chorismate <=> 4-Hydroxybenzoate. 4-Hydroxybenzoate + Pyruvate <=> Chorismate (R01302, EC 4.1.3.40). Catalysed by chorismate lyase: ABK1_1575.
(2) 4-Hydroxybenzoate + all-trans-Polyprenyl diphosphate <=> 4-Hydroxy-3-polyprenylbenzoate. all-trans-Polyprenyl diphosphate + 4-Hydroxybenzoate <=> 4-Hydroxy-3-polyprenylbenzoate + Diphosphate (R05000, EC 2.5.1.39). Catalysed by 4-hydroxybenzoate polyprenyltransferase: ABK1_1576.
(3) 4-Hydroxy-3-polyprenylbenzoate <=> 2-Polyprenylphenol. Reaction R04985. No gene is listed for this step.
(4) 2-Polyprenylphenol <=> 2-Polyprenyl-6-hydroxyphenol. 2-Polyprenylphenol + NADPH + H+ + Oxygen <=> 2-Polyprenyl-6-hydroxyphenol + NADP+ + H2O (R08768, EC 1.14.13.240). Catalysed by 2-polyprenylphenol 6-hydroxylase: ABK1_1100.
(5) 2-Polyprenyl-6-hydroxyphenol <=> 2-Polyprenyl-6-methoxyphenol. 2-Polyprenyl-6-hydroxyphenol + S-Adenosyl-L-methionine <=> 2-Polyprenyl-6-methoxyphenol + S-Adenosyl-L-homocysteine (R08769, EC 2.1.1.222). Catalysed by 2-polyprenyl-6-hydroxyphenyl methylase / 3-demethylubiquinone-9 3-methyltransferase: ABK1_0067.
(6) 2-Polyprenyl-6-methoxyphenol <=> 2-Methoxy-6-all-trans-polyprenyl-1,4-benzoquinol. 2-Polyprenyl-6-methoxyphenol + Oxygen <=> 2-Methoxy-6-all-trans-polyprenyl-1,4-benzoquinol + H2O (R12658, EC 1.14.13.-). Catalysed by 2-octaprenyl-6-methoxyphenol hydroxylase: ABK1_1099.
(7) 2-Methoxy-6-all-trans-polyprenyl-1,4-benzoquinol <=> 5-Methoxy-2-methyl-3-(all-trans-polyprenyl)benzene-1,4-diol. S-Adenosyl-L-methionine + 2-Methoxy-6-all-trans-polyprenyl-1,4-benzoquinol <=> S-Adenosyl-L-homocysteine + 5-Methoxy-2-methyl-3-(all-trans-polyprenyl)benzene-1,4-diol (R09737, EC 2.1.1.201). Catalysed by demethylmenaquinone methyltransferase / 2-methoxy-6-polyprenyl-1,4-benzoquinol methylase: ABK1_0391.
(8) 5-Methoxy-2-methyl-3-(all-trans-polyprenyl)benzene-1,4-diol <=> 3-Demethylubiquinol. 5-Methoxy-2-methyl-3-(all-trans-polyprenyl)benzene-1,4-diol + Reduced acceptor + Oxygen <=> 3-Demethylubiquinol + Acceptor + H2O (R12067, EC 1.14.99.60). Catalysed by 3-demethoxyubiquinol 3-hydroxylase: ABK1_1405.
(9) 3-Demethylubiquinol <=> Ubiquinol. S-Adenosyl-L-methionine + 3-Demethylubiquinol <=> S-Adenosyl-L-homocysteine + Ubiquinol (R12657, EC 2.1.1.64). Catalysed by 2-polyprenyl-6-hydroxyphenyl methylase / 3-demethylubiquinone-9 3-methyltransferase: ABK1_0067.

## Cobalamin biosynthesis, cobyrinate a,c-diamide => cobalamin (module M00122, partly present)
(1) Cob(II)yrinate a,c diamide <=> Adenosyl cobyrinate a,c diamide. 2 ATP + 2 Cob(II)yrinate a,c diamide + [Reduced NADPH---hemoprotein reductase] <=> 2 Triphosphate + 2 Adenosyl cobyrinate a,c diamide + [Oxidized NADPH---hemoprotein reductase] (R12184, EC 2.5.1.17). Catalysed by cob(I)alamin adenosyltransferase: ABK1_3179.
(2) Adenosyl cobyrinate a,c diamide <=> Adenosyl cobyrinate hexaamide. Reaction R05225. No gene is listed for this step.
(3) Adenosyl cobyrinate hexaamide <=> Adenosyl cobinamide. Reaction R07302. No gene is listed for this step.
(4) Adenosyl cobinamide <=> Adenosyl cobinamide phosphate. Adenosyl cobinamide + ATP <=> Adenosyl cobinamide phosphate + ADP (R05221, EC 2.7.1.156). Catalysed by adenosylcobinamide kinase / adenosylcobinamide-phosphate guanylyltransferase: ABK1_2145. Alternatively: Adenosyl cobinamide + GTP <=> Adenosyl cobinamide phosphate + GDP (R06558, EC 2.7.1.156). Catalysed by adenosylcobinamide kinase / adenosylcobinamide-phosphate guanylyltransferase: ABK1_2145.
(5) Adenosyl cobinamide phosphate <=> Adenosine-GDP-cobinamide. Adenosyl cobinamide phosphate + GTP <=> Adenosine-GDP-cobinamide + Diphosphate (R05222, EC 2.7.7.62). Catalysed by adenosylcobinamide kinase / adenosylcobinamide-phosphate guanylyltransferase: ABK1_2145.
(6) New starting compound: Dimethylbenzimidazole <=> N1-(5-Phospho-alpha-D-ribosyl)-5,6-dimethylbenzimidazole. Nicotinate D-ribonucleotide + Dimethylbenzimidazole <=> Nicotinate + N1-(5-Phospho-alpha-D-ribosyl)-5,6-dimethylbenzimidazole + H+ (R04148, EC 2.4.2.21). Catalysed by nicotinate-nucleotide--dimethylbenzimidazole phosphoribosyltransferase: ABK1_2146.
(7) N1-(5-Phospho-alpha-D-ribosyl)-5,6-dimethylbenzimidazole <=> alpha-Ribazole. N1-(5-Phospho-alpha-D-ribosyl)-5,6-dimethylbenzimidazole + H2O <=> alpha-Ribazole + Orthophosphate (R04594, EC 3.1.3.73). Catalysed by alpha-ribazole phosphatase: ABK1_2147.
(8) Adenosine-GDP-cobinamide + alpha-Ribazole <=> Cobamide coenzyme. Cobamide coenzyme + GMP <=> Adenosine-GDP-cobinamide + alpha-Ribazole (R05223, EC 2.7.8.26). Catalysed by adenosylcobinamide-GDP ribazoletransferase: ABK1_2149.

## C5 isoprenoid biosynthesis, non-mevalonate pathway (module M00096, partly present)
(1) D-Glyceraldehyde 3-phosphate + Pyruvate <=> 1-Deoxy-D-xylulose 5-phosphate. Pyruvate + D-Glyceraldehyde 3-phosphate <=> 1-Deoxy-D-xylulose 5-phosphate + CO2 (R05636, EC 2.2.1.7). Catalysed by 1-deoxy-D-xylulose-5-phosphate synthase: ABK1_3355.
(2) 1-Deoxy-D-xylulose 5-phosphate <=> 2-C-Methyl-D-erythritol 4-phosphate. 2-C-Methyl-D-erythritol 4-phosphate + NADP+ <=> 1-Deoxy-D-xylulose 5-phosphate + NADPH + H+ (R05688, EC 1.1.1.267). Catalysed by 1-deoxy-D-xylulose-5-phosphate reductoisomerase: ABK1_2558.
(3) 2-C-Methyl-D-erythritol 4-phosphate <=> 4-(Cytidine 5'-diphospho)-2-C-methyl-D-erythritol. 2-C-Methyl-D-erythritol 4-phosphate + CTP <=> 4-(Cytidine 5'-diphospho)-2-C-methyl-D-erythritol + Diphosphate (R05633, EC 2.7.7.60). Catalysed by 2-C-methyl-D-erythritol 4-phosphate cytidylyltransferase: ABK1_2471.
(4) 4-(Cytidine 5'-diphospho)-2-C-methyl-D-erythritol <=> 2-Phospho-4-(cytidine 5'-diphospho)-2-C-methyl-D-erythritol. Reaction R05634. No gene is listed for this step.
(5) 2-Phospho-4-(cytidine 5'-diphospho)-2-C-methyl-D-erythritol <=> 2-C-Methyl-D-erythritol 2,4-cyclodiphosphate. 2-Phospho-4-(cytidine 5'-diphospho)-2-C-methyl-D-erythritol <=> 2-C-Methyl-D-erythritol 2,4-cyclodiphosphate + CMP (R05637, EC 4.6.1.12). Catalysed by 2-C-methyl-D-erythritol 2,4-cyclodiphosphate synthase: ABK1_2571.
(6) 2-C-Methyl-D-erythritol 2,4-cyclodiphosphate <=> 1-Hydroxy-2-methyl-2-butenyl 4-diphosphate. 2-C-Methyl-D-erythritol 2,4-cyclodiphosphate + 2 Reduced ferredoxin <=> 1-Hydroxy-2-methyl-2-butenyl 4-diphosphate + H2O + 2 Oxidized ferredoxin (R08689, EC 1.17.7.1). Catalysed by (E)-4-hydroxy-3-methylbut-2-enyl-diphosphate synthase: ABK1_0543. Alternatively: 1-Hydroxy-2-methyl-2-butenyl 4-diphosphate + H2O + Oxidized flavodoxin <=> 2-C-Methyl-D-erythritol 2,4-cyclodiphosphate + Reduced flavodoxin (R10859, EC 1.17.7.3). Catalysed by (E)-4-hydroxy-3-methylbut-2-enyl-diphosphate synthase: ABK1_0543.
(7) 1-Hydroxy-2-methyl-2-butenyl 4-diphosphate <=> Isopentenyl diphosphate. 1-Hydroxy-2-methyl-2-butenyl 4-diphosphate + 2 Reduced ferredoxin + 2 H+ <=> Isopentenyl diphosphate + 2 Oxidized ferredoxin + H2O (R05884, EC 1.17.7.4). Catalysed by 4-hydroxy-3-methylbut-2-en-1-yl diphosphate reductase: ABK1_3420.
(8) Isopentenyl diphosphate <=> Dimethylallyl diphosphate. Reaction R01123. No gene is listed for this step.

## De novo pyrimidine biosynthesis, glutamine (+ PRPP) => UMP (module M00051, partly present)
(1) L-Glutamine <=> Carbamoyl phosphate. 2 ATP + L-Glutamine + HCO3- + H2O <=> 2 ADP + Orthophosphate + L-Glutamate + Carbamoyl phosphate (R00575, EC 6.3.5.5). Catalysed by carbamoyl-phosphate synthase large subunit: ABK1_2984; carbamoyl-phosphate synthase small subunit: ABK1_2983.
(2) Carbamoyl phosphate <=> N-Carbamoyl-L-aspartate. Carbamoyl phosphate + L-Aspartate <=> Orthophosphate + N-Carbamoyl-L-aspartate (R01397, EC 2.1.3.2). Catalysed by aspartate carbamoyltransferase catalytic subunit: ABK1_1625.
(3) N-Carbamoyl-L-aspartate <=> (S)-Dihydroorotate. (S)-Dihydroorotate + H2O <=> N-Carbamoyl-L-aspartate (R01993, EC 3.5.2.3). Catalysed by dihydroorotase: ABK1_1123, ABK1_1626.
(4) (S)-Dihydroorotate <=> Orotate. (S)-Dihydroorotate + Quinone <=> Orotate + Hydroquinone (R01868, EC 1.3.5.2). Catalysed by dihydroorotate dehydrogenase: ABK1_1233.
(5) Orotate + 5-Phospho-alpha-D-ribose 1-diphosphate <=> Orotidine 5'-phosphate. Orotidine 5'-phosphate + Diphosphate <=> Orotate + 5-Phospho-alpha-D-ribose 1-diphosphate (R01870, EC 2.4.2.10). Catalysed by orotate phosphoribosyltransferase: ABK1_3589.
(6) Orotidine 5'-phosphate <=> UMP. Orotidine 5'-phosphate <=> UMP + CO2 (R00965, EC 4.1.1.23). Catalysed by orotidine-5'-phosphate decarboxylase: ABK1_2081.

## Leucine degradation, leucine => acetoacetate + acetyl-CoA (module M00036, partly present)
(1) L-Leucine <=> 4-Methyl-2-oxopentanoate. L-Leucine + 2-Oxoglutarate <=> 4-Methyl-2-oxopentanoate + L-Glutamate (R01090, EC 2.6.1.42). Catalysed by branched-chain amino acid aminotransferase: ABK1_3208.
(2) 4-Methyl-2-oxopentanoate + Enzyme N6-(lipoyl)lysine => [Dihydrolipoyllysine-residue (2-methylpropanoyl)transferase] S-(3-methylbutanoyl)dihydrolipoyllysine. Reaction R07601 then R07602. No gene is listed for this step.
(3) [Dihydrolipoyllysine-residue (2-methylpropanoyl)transferase] S-(3-methylbutanoyl)dihydrolipoyllysine <=> 3-Methylbutanoyl-CoA + Enzyme N6-(dihydrolipoyl)lysine. Reaction R04097. No gene is listed for this step.
(4) Enzyme N6-(dihydrolipoyl)lysine <=> Enzyme N6-(lipoyl)lysine. Reaction R07618 (ABK1_2197, ABK1_3007, ABK1_3237), as in step 6 of module M00009.
(5) From the product of step 3: 3-Methylbutanoyl-CoA <=> 3-Methylcrotonyl-CoA. 3-Methylbutanoyl-CoA + FAD <=> 3-Methylcrotonyl-CoA + FADH2 (R04095, EC 1.3.8.4, 1.3.8.7). Catalysed by acyl-CoA dehydrogenase: ABK1_2125, ABK1_2412, ABK1_2451, ABK1_3263; isovaleryl-CoA dehydrogenase: ABK1_1858.
(6) 3-Methylcrotonyl-CoA <=> 3-Methylglutaconyl-CoA. ATP + 3-Methylcrotonyl-CoA + HCO3- <=> ADP + Orthophosphate + 3-Methylglutaconyl-CoA (R04138, EC 6.4.1.4). Catalysed by 3-methylcrotonyl-CoA carboxylase alpha subunit: ABK1_1855; 3-methylcrotonyl-CoA carboxylase beta subunit: ABK1_1857.
(7) 3-Methylglutaconyl-CoA <=> (S)-3-Hydroxy-3-methylglutaryl-CoA. (S)-3-Hydroxy-3-methylglutaryl-CoA <=> 3-Methylglutaconyl-CoA + H2O (R02085, EC 4.2.1.18). Catalysed by methylglutaconyl-CoA hydratase: ABK1_1856.
(8) (S)-3-Hydroxy-3-methylglutaryl-CoA <=> Acetoacetate. (S)-3-Hydroxy-3-methylglutaryl-CoA <=> Acetyl-CoA + Acetoacetate (R01360, EC 4.1.3.4). Catalysed by hydroxymethylglutaryl-CoA lyase: ABK1_1854.

## NAD biosynthesis, aspartate => quinolinate => NAD (module M00115, partly present)
(1) L-Aspartate <=> Iminoaspartate. L-Aspartate + Oxygen <=> Iminoaspartate + Hydrogen peroxide (R00481, EC 1.4.3.16). Catalysed by L-aspartate oxidase: ABK1_2856. Alternatively: L-Aspartate + NAD+ <=> Iminoaspartate + NADH + H+ (R07410, EC 1.4.1.21). Catalysed by aspartate dehydrogenase: ABK1_0941. Alternatively: L-Aspartate + NADP+ <=> Iminoaspartate + NADPH + H+ (R07407, EC 1.4.1.21). Catalysed by aspartate dehydrogenase: ABK1_0941.
(2) Iminoaspartate <=> Quinolinate. Quinolinate + 2 H2O + Orthophosphate <=> Iminoaspartate + Glycerone phosphate (R04292, EC 2.5.1.72). Catalysed by quinolinate synthase: ABK1_0695.
(3) Quinolinate <=> Nicotinate D-ribonucleotide. Nicotinate D-ribonucleotide + Diphosphate + CO2 <=> Quinolinate + 5-Phospho-alpha-D-ribose 1-diphosphate (R03348, EC 2.4.2.19). Catalysed by nicotinate-nucleotide pyrophosphorylase (carboxylating): ABK1_0077.
(4) Nicotinate D-ribonucleotide <=> Deamino-NAD+. Reaction R03005. No gene is listed for this step.
(5) Deamino-NAD+ <=> NAD+. ATP + Deamino-NAD+ + L-Glutamine + H2O <=> AMP + Diphosphate + NAD+ + L-Glutamate (R00257, EC 6.3.5.1). Catalysed by NAD+ synthase (glutamine-hydrolysing): ABK1_0847.

## Pyridoxal phosphate biosynthesis, erythrose-4P => pyridoxal-P (module M00124, partly present)
(1) D-Erythrose 4-phosphate <=> 4-Phospho-D-erythronate. Reaction R01825. No gene is listed for this step.
(2) 4-Phospho-D-erythronate <=> 2-Oxo-3-hydroxy-4-phosphobutanoate. 4-Phospho-D-erythronate + NAD+ <=> 2-Oxo-3-hydroxy-4-phosphobutanoate + NADH + H+ (R04210, EC 1.1.1.290). Catalysed by erythronate-4-phosphate dehydrogenase: ABK1_2937.
(3) 2-Oxo-3-hydroxy-4-phosphobutanoate <=> O-Phospho-4-hydroxy-L-threonine. O-Phospho-4-hydroxy-L-threonine + 2-Oxoglutarate <=> 2-Oxo-3-hydroxy-4-phosphobutanoate + L-Glutamate (R05085, EC 2.6.1.52). Catalysed by phosphoserine aminotransferase: ABK1_2913.
(4) O-Phospho-4-hydroxy-L-threonine <=> 2-Amino-3-oxo-4-phosphonooxybutyrate. O-Phospho-4-hydroxy-L-threonine + NAD+ <=> 2-Amino-3-oxo-4-phosphonooxybutyrate + NADH + H+ (R05681, EC 1.1.1.262). Catalysed by 4-hydroxythreonine-4-phosphate dehydrogenase: ABK1_3250.
(5) 2-Amino-3-oxo-4-phosphonooxybutyrate <=> 3-Amino-2-oxopropyl phosphate. 2-Amino-3-oxo-4-phosphonooxybutyrate <=> 3-Amino-2-oxopropyl phosphate + CO2 (R07406, EC 1.1.1.262). Catalysed by 4-hydroxythreonine-4-phosphate dehydrogenase: ABK1_3250.
(6) 3-Amino-2-oxopropyl phosphate <=> Pyridoxine phosphate. 3-Amino-2-oxopropyl phosphate + 1-Deoxy-D-xylulose 5-phosphate <=> Pyridoxine phosphate + Orthophosphate + 2 H2O (R05838, EC 2.6.99.2). Catalysed by pyridoxine 5-phosphate synthase: ABK1_2846.
(7) Pyridoxine phosphate <=> Pyridoxal phosphate. Pyridoxine phosphate + Oxygen <=> Hydrogen peroxide + Pyridoxal phosphate (R00278, EC 1.4.3.5). Catalysed by pyridoxamine 5'-phosphate oxidase: ABK1_3565.

## Thiamine biosynthesis, prokaryotes, AIR (+ DXP/glycine) => TMP/TPP (module M00895, partly present)
(1) Sulfur-carrier protein <=> Adenylyl-[sulfur-carrier protein]. Reaction R07459. No gene is listed for this step.
